1496.2542.PATRIC.KEGGprot.bhi (csbl/cdifficile_diet_interactions): Fluorobenzoate degradation
Organism: an organism or community that the file does not name
3 reactions and 3 genes.
The model file names no subsystems; reactions are grouped by the subsystem or pathway that their identifiers have in BiGG, VMH, KEGG or MetaCyc, so a group may be only a fragment of its pathway.
Gene identifiers with a prefix, such as mgy:MGMSRv2__3679, appear to be sequence matches in KEGG and can belong to other species.

- 5-Fluoromuconolactone + H2O <-> F- + 2 H+ + Maleylacetate in the cytosol. 5-fluoromuconolactone lactonohydrolase (EC 3.1.1.45), encoded by mgy:MGMSRv2__3679 or pla:Plav_2252.
- 4-Fluoromuconolactone + H2O <-> 2 H+ + F- + Maleylacetate in the cytosol. 4-fluoromuconolactone lactonohydrolase (EC 3.1.1.45), encoded by mgy:MGMSRv2__3679 or pla:Plav_2252.
- 4-Fluoromuconolactone -> 3-Fluoro-cis,cis-muconate + H+ in the cytosol. 4-fluoromuconolactone lyase (decyclizing) (EC 5.5.1.1), encoded by pdx:Psed_0821.

Genes: mgy:MGMSRv2__3679, pla:Plav_2252, pdx:Psed_0821